One subsystem of Genome-scale model of Yarrowia lipolytica W29 (yhong075-sketch/iyali26_gem), a genome-scale metabolic model of Yarrowia lipolytica: 17 reactions and 9 genes.

reaction | equation | compartment | EC | gene rule | PMID
acetyl-Coa carboxylase | ATP + acetyl-CoA + bicarbonate + H+_p+1 => phosphate + ADP + malonyl-CoA | mitochondria | 6.4.1.2 | YALI1_C15991g [YALI1C15991g] | -
malonyl-CoA-ACP transacylase | ACP1 + malonyl-CoA <=> coenzyme A + carboxyacetyl-ACP | mitochondria | 2.3.1.39 | YALI1_E22262g [YALI1E22262g] | -
B-ketoacyl-ACP synthase (acetoacetyl-ACP) | acetyl-ACP + carboxyacetyl-ACP => carbon dioxide + ACP1 + acetoacetyl-ACP | mitochondria | - | YALI1_F38317g [YALI1F38317g] and YALI1_D18037g [YALI1D18037g] | -
3-oxoacyl-ACP reductase (3-hydroxybutanoyl-ACP) | H+_p+1 + NADPH + acetoacetyl-ACP => NADP(+)_C21H28N7O17P3 + 3-hydroxybutanoyl-ACP | mitochondria | - | YALI1_F37498g [YALI1F37498g] | -
3-hydroxyacyl-thioester dehydratase (trans-but-2-enoyl-ACP) | 3-hydroxybutanoyl-ACP <=> H2O + trans-but-2-enoyl-ACP | mitochondria | - | COBRAProtein75 [YALI1A20089g] | -
enoyl-ACP reductase (butanoyl-ACP) | H+_p+1 + NADPH + trans-but-2-enoyl-ACP => NADP(+)_C21H28N7O17P3 + butanoyl-ACP | mitochondria | 1.3.1.104 | COBRAProtein76 [YALI1C26939g] | -
B-ketoacyl-ACP synthase (3-oxo-hexanoyl-ACP) | carboxyacetyl-ACP + butanoyl-ACP => carbon dioxide + ACP1 + 3-oxo-hexanoyl-ACP | mitochondria | - | YALI1_F38317g [YALI1F38317g] and YALI1_D18037g [YALI1D18037g] | -
3-oxoacyl-ACP reductase (3-hydroxyhexanoyl-ACP) | H+_p+1 + NADPH + 3-oxo-hexanoyl-ACP => NADP(+)_C21H28N7O17P3 + 3-hydroxyhexanoyl-ACP | mitochondria | - | YALI1_F37498g [YALI1F37498g] | -
3-hydroxyacyl-thioester dehydratase (trans-hex-2-enoyl-ACP) | 3-hydroxyhexanoyl-ACP <=> H2O + trans-hex-2-enoyl-ACP | mitochondria | - | COBRAProtein75 [YALI1A20089g] | -
enoyl-ACP reductase (hexanoyl-ACP) | H+_p+1 + NADPH + trans-hex-2-enoyl-ACP => NADP(+)_C21H28N7O17P3 + hexanoyl-ACP | mitochondria | 1.3.1.104 | COBRAProtein76 [YALI1C26939g] | -
B-ketoacyl-ACP synthase (3-oxo-octanoyl-ACP) | carboxyacetyl-ACP + hexanoyl-ACP => carbon dioxide + ACP1 + 3-oxo-octanoyl-ACP | mitochondria | - | YALI1_F38317g [YALI1F38317g] and YALI1_D18037g [YALI1D18037g] | -
3-oxoacyl-ACP reductase (3-hydroxyoctanoyl-ACP) | H+_p+1 + NADPH + 3-oxo-octanoyl-ACP => NADP(+)_C21H28N7O17P3 + 3-hydroxyoctanoyl-ACP | mitochondria | - | YALI1_F37498g [YALI1F37498g] | -
3-hydroxyacyl-thioester dehydratase (trans-oct-2-enoyl-ACP) | 3-hydroxyoctanoyl-ACP <=> H2O + trans-oct-2-enoyl-ACP | mitochondria | - | COBRAProtein75 [YALI1A20089g] | -
enoyl-ACP reductase (octanoyl-ACP) | H+_p+1 + NADPH + trans-oct-2-enoyl-ACP => NADP(+)_C21H28N7O17P3 + octanoyl-ACP | mitochondria | 1.3.1.104 | COBRAProtein76 [YALI1C26939g] | -
acetyl-CoA ACP transacylase | acetyl-CoA + ACP1 <=> coenzyme A + acetyl-ACP | mitochondria | 2.3.1.38, 1.3.1.104, 2.3.1.39 | (YALI1_F38317g [YALI1F38317g] and COBRAProtein75 [YALI1A20089g] and COBRAProtein76 [YALI1C26939g] and YALI1_D18037g [YALI1D18037g]) or (YALI1_D32594g [YALI1D32594g] and YALI1_F37498g [YALI1F37498g] and YALI1_E22262g [YALI1E22262g]) | -
acetyl-CoA carboxylase | acetyl-CoA + ATP + bicarbonate + H+_p+1 => phosphate + ADP + malonyl-CoA | cytoplasm | 6.4.1.2 | YALI1_C15991g [YALI1C15991g] and YALI1_E35955g [YALI1E35955g] | -
Acetyl-CoA:malonate CoA-transferase | acetyl-CoA + malonate + 2 H+_p+1 <=> acetate + malonyl-CoA | cytoplasm | 2.8.3.3 | - | -

Subsystem: Fatty acid biosynthesis